Inositol phosphate metabolism in Staphylococcus aureus subsp aureus TCH60
Subsystem of AGORA2 Staphylococcus aureus subsp aureus TCH60, a genome-scale metabolic model of Staphylococcus aureus subsp aureus TCH60, version 2.01. It holds 3 reactions and 1 gene.

1. Myo-Inositol 1-Phosphatase, EC 3.1.3.25
   Water + 1D-myo-inositol 1-phosphate(2-) => myo-inositol + hydrogenphosphate  (cytosol)
   Genes: HMPREF0772_RS11270

2. Myo-Inositol 3-Phosphatase, EC 3.1.3.25
   Water + 1D-myo-inositol 3-phosphate(2-) => myo-inositol + hydrogenphosphate  (cytosol)
   Genes: HMPREF0772_RS11270

3. Myo-Inositol 4-Phosphatase, EC 3.1.3.25
   Water + 1D-myo-inositol 4-phosphate(2-) => myo-inositol + hydrogenphosphate  (cytosol)
   Genes: HMPREF0772_RS11270